EMBL GEMs Marinospirillum alkaliphilum DSM 21637: Glycolysis / Gluconeogenesis
Organism: Marinospirillum alkaliphilum DSM 21637
11 reactions and 15 genes.
The model file names no subsystems; reactions are grouped by the subsystem or pathway that their identifiers have in BiGG, VMH, KEGG or MetaCyc, so a group may be only a fragment of its pathway.

- D-Glycerate 2-phosphate ⇌ H2O + Phosphoenolpyruvate in the cytosol. Enolase (EC 4.2.1.11), encoded by WP_072325100.1.
- ADP + H+ + Phosphoenolpyruvate → ATP + Pyruvate in the cytosol. Pyruvate kinase (EC 2.7.1.40), encoded by WP_072324812.1 or WP_072326742.1.
- CoA + NAD+ + Pyruvate → Acetyl-CoA + CO2 + NADH in the cytosol. Pyruvate dehydrogenase (EC 2.3.1.12), encoded by WP_072324617.1 and WP_072325158.1 and WP_072325159.1.
- ATP + H2O + Pyruvate → AMP + 2 H+ + Phosphoenolpyruvate + Phosphate in the cytosol. Phosphoenolpyruvate synthase (EC 2.7.9.2), encoded by WP_072326315.1.
- D-Fructose 1,6-bisphosphate ⇌ Dihydroxyacetone phosphate + Glyceraldehyde 3-phosphate in the cytosol. Fructose-bisphosphate aldolase (EC 4.1.2.13), encoded by WP_072326402.1.
- Dihydroxyacetone phosphate ⇌ Glyceraldehyde 3-phosphate in the cytosol. Triose-phosphate isomerase (EC 5.3.1.1), encoded by WP_072326452.1.
- Glyceraldehyde 3-phosphate + NAD+ + Phosphate ⇌ 3-Phospho-D-glyceroyl phosphate + H+ + NADH in the cytosol. Glyceraldehyde-3-phosphate dehydrogenase (EC 1.2.1.59), encoded by WP_072324681.1 or WP_072325664.1.
- 3-Phospho-D-glyceroyl phosphate + H+ + NADPH → Glyceraldehyde 3-phosphate + NADP+ + Phosphate in the cytosol. Glyceraldehyde-3-phosphate dehydrogenase (NAD(P)+) (phosphorylating) (EC 1.2.1.59), encoded by WP_072325664.1.
- 3-Phospho-D-glycerate + ATP ⇌ 3-Phospho-D-glyceroyl phosphate + ADP in the cytosol. Phosphoglycerate kinase (EC 2.7.2.3), encoded by WP_072326401.1.
- D-Glucose 6-phosphate ⇌ D-Fructose 6-phosphate in the cytosol. Glucose-6-phosphate isomerase (EC 5.3.1.9), encoded by WP_072324700.1.
- D-Glycerate 2-phosphate ⇌ 3-Phospho-D-glycerate in the cytosol. Phosphoglycerate mutase (EC 5.4.2.12), encoded by WP_072325732.1 or WP_072325937.1.

Genes: WP_072325100.1, WP_072326402.1, WP_072324681.1, WP_072325664.1, WP_072324617.1, WP_072325158.1, WP_072325159.1, WP_072324700.1, WP_072326401.1, WP_072325732.1, WP_072325937.1, WP_072326315.1, WP_072324812.1, WP_072326742.1, WP_072326452.1